One subsystem of Model Exported from COBRA Toolbox (hongzhonglu/yeast_GEM_multi_omics_analysis), a genome-scale metabolic model of Saccharomyces cerevisiae S288C: 60 reactions and 31 genes.

- 3',5'-cyclic AMP + H2O → AMP + H+ in the cytoplasm. 3',5'-cyclic-nucleotide phosphodiesterase, encoded by PDE1 or PDE2.
- 3',5'-cyclic dAMP + H2O → dAMP + H+ in the cytoplasm. 3',5'-cyclic-nucleotide phosphodiesterase, encoded by PDE2.
- ATP + dAMP ⇌ ADP + dADP in the cytoplasm. deoxyadenylate kinase, encoded by FAP7.
- ATP + dADP → ADP + dATP in the cytoplasm. nucleoside diphosphate kinase, encoded by YNK1.
- dATP + H+ + H2O → ammonium + dITP in the cytoplasm. dATP deamination, no gene assigned.
- ATP + dIDP ⇌ ADP + dITP in the cytoplasm. nucleoside diphosphate kinase, encoded by YNK1.
- dATP + H2O → dADP + H+ + phosphate in the cytoplasm. Endopolyphosphatase (EC 3.6.1.10) (Deoxyadenosine triphosphate phosphohydrolase) (dATP phosphohydrolase) (EC 3.6.1.-) (Exopolyphosphatase) (EC 3.6.1.11) (Phosphate metabolism protein 5), encoded by PPN1. added after new annotation (PR #142)
- dADP + H+ + H2O → ammonium + dIDP in the cytoplasm. dADP deamination, no gene assigned.
- 3',5'-cyclic IMP + H2O → H+ + IMP in the cytoplasm. 3',5'-cyclic-nucleotide phosphodiesterase, encoded by PDE2.
- H2O + IMP → inosine + phosphate in the cytoplasm. 5'-nucleotidase (IMP), encoded by ISN1.
- inosine + phosphate ⇌ alpha-D-ribose 1-phosphate(2-) + hypoxanthine in the cytoplasm. inosine phosphorylase, encoded by PNP1.
- guanosine + phosphate ⇌ alpha-D-ribose 1-phosphate(2-) + guanine in the cytoplasm. guanosine phosphorylase, encoded by PNP1.
- adenosine + phosphate ⇌ adenine + alpha-D-ribose 1-phosphate(2-) in the cytoplasm. adenosine phosphorylase, encoded by PNP1. New rxns from databases curation (PR #304)
- 2'-deoxyguanosine + phosphate ⇌ guanine + 2-deoxy-D-ribose 1-phosphate in the cytoplasm. deoxyguanosine phosphorylase, encoded by PNP1. New rxns from databases curation (PR #304)
- ATP + inosine → ADP + H+ + IMP in the cytoplasm. insosine kinase, no gene assigned.
- GTP + IMP + L-aspartate → adenylo-succinate + GDP + 2 H+ + phosphate in the cytoplasm. adenylosuccinate synthase, encoded by ADE12.
- adenylo-succinate ⇌ AMP + fumarate in the cytoplasm. adenylosuccinate lyase, encoded by ADE13.
- H2O + IMP + NAD → H+ + NADH + xanthosine-5-phosphate in the cytoplasm. IMP dehydrogenase, encoded by IMD2 or IMD3 or IMD4.
- ATP + H2O + L-glutamine + xanthosine-5-phosphate → AMP + diphosphate + GMP + 2 H+ + L-glutamate in the cytoplasm. GMP synthase, encoded by GUA1.
- ATP + GMP → ADP + GDP in the cytoplasm. guanylate kinase, encoded by GUK1.
- H2O + xanthosine-5-phosphate → phosphate + xanthosine in the cytoplasm. 5'-nucleotidase (XMP), no gene assigned.
- phosphoribosyl-formamido-carboxamide ⇌ H2O + IMP in the cytoplasm. inosine monophosphate cyclohydrolase, encoded by ADE16 or ADE17.
- 3',5'-cyclic GMP + H2O → GMP + H+ in the cytoplasm. 3',5'-cyclic-nucleotide phosphodiesterase, encoded by PDE2.
- 3',5'-cyclic CMP + H2O → CMP + H+ in the cytoplasm. 3',5'-cyclic-nucleotide phosphodiesterase, encoded by PDE2.
- AMP + ATP → 2 ADP in the cytoplasm. adenylate kinase, encoded by FAP7 or ADK1.
- ATP + GDP → ADP + GTP in the cytoplasm. nucleoside diphosphate kinase, encoded by YNK1.
- H2O + L-glutamine + PRPP → 5-phosphoribosylamine + diphosphate + L-glutamate in the cytoplasm. phosphoribosylpyrophosphate amidotransferase, encoded by ADE4.
- 5-phosphoribosylamine + ATP + L-glycine → 5-phospho-ribosyl-glycineamide + ADP + H+ + phosphate in the cytoplasm. phosphoribosylglycinamidine synthetase, encoded by ADE57.
- 10-formyl-THF + 5-phospho-ribosyl-glycineamide → 5'-phosphoribosyl-N-formylglycineamide + H+ + THF in the cytoplasm. glycinamide ribotide transformylase, encoded by ADE8.
- 5'-phosphoribosyl-N-formylglycineamide + ATP + H2O + L-glutamine → 5'-phosphoribosyl-N-formylglycineamidine + ADP + H+ + L-glutamate + phosphate in the cytoplasm. 5'-phosphoribosylformyl glycinamidine synthetase, encoded by ADE6.
- 5'-phosphoribosyl-N-formylglycineamidine + ATP → 5'-phosphoribosyl-5-aminoimidazole + ADP + H+ + phosphate in the cytoplasm. phopshoribosylaminoimidazole synthetase, encoded by ADE57. MetaNetX ID curated (PR #220) | alternative MetaNetX ID MNXR108734 (PR #220) | model.S(601,678) curated (PR #222)
- 5'-phosphoribosyl-5-aminoimidazole + CO2 → H+ + phosphoribosyl-carboxy-aminoimidazole in the cytoplasm. phosphoribosylaminoimidazole-carboxylase, encoded by ADE2. alternative MetaNetX ID MNXR136160 (PR #220) | KEGG ID curated (PR #220) | alternative KEGG ID "R07404, R7405" (PR #220) | model.S(288,700) curated (PR #222) | model.S(324,700) curated (PR #222) | model.S(610,700) curated (PR #222) | model.S(1035,700) curated (PR #222)
- ATP + L-aspartate + phosphoribosyl-carboxy-aminoimidazole → 5'-phosphoribosyl-4-(N-succinocarboxamide)-5-aminoimidazole + ADP + 2 H+ + phosphate in the cytoplasm. phosphoribosyl amino imidazolesuccinocarbozamide synthetase, encoded by ADE1. model.S(601,697) curated (PR #222)
- 5'-phosphoribosyl-4-(N-succinocarboxamide)-5-aminoimidazole → AICAR + fumarate in the cytoplasm. adenylosuccinate lyase (AICAR), encoded by ADE13.
- 10-formyl-THF + AICAR ⇌ phosphoribosyl-formamido-carboxamide + THF in the cytoplasm. phosphoribosylaminoimidazolecarboxamide formyltransferase, encoded by ADE16 or ADE17.
- guanosine + phosphate ⇌ alpha-D-ribose 1-phosphate(2-) + guanine in the cytoplasm. guanosine phosphorylase, encoded by PNP1.
- ATP + H+ + TRX1 → dATP + H2O + TRX1 disulphide in the cytoplasm. ribonucleoside-triphosphate reductase (ATP), encoded by TRX2. alternative MetaNetX ID MNXR137376 (PR #220) | model.S(601,741) curated (PR #222)
- GTP + H+ + TRX1 → dGTP + H2O + TRX1 disulphide in the cytoplasm. ribonucleoside-triphosphate reductase (GTP), encoded by TRX2. alternative MetaNetX ID MNXR137377 (PR #220) | model.S(601,743) curated (PR #222)
- dGTP + H2O → dGDP + H+ + phosphate in the cytoplasm. nucleoside-triphosphatase (dGTP), no gene assigned.
- ATP + dGMP ⇌ ADP + dGDP in the cytoplasm. deoxyguanylate kinase (dGMP:ATP), encoded by GUK1.
- ATP + dGDP → ADP + dGTP in the cytoplasm. nucleoside diphosphate kinase, encoded by YNK1.
- dGDP + H2O → dGMP + H+ + phosphate in the cytoplasm. nucleoside-diphosphatase (dGDP), no gene assigned.
- ADP + H+ + TRX1 → dADP + H2O + TRX1 disulphide in the cytoplasm. ribonucleotide reductase, encoded by RNR1 or RNR4 or RNR3 or RNR2. alternative MetaNetX ID MNXR137337 (PR #220) | model.S(601,745) curated (PR #222)
- ADP + H+ + TRX1 → dADP + H2O + TRX1 disulphide in the cytoplasm. ribonucleotide reductase, encoded by RNR1 or RNR4 or RNR3 or RNR2. alternative MetaNetX ID MNXR137337 (PR #220) | model.S(607,746) curated (PR #222)
- GDP + H+ + TRX1 → dGDP + H2O + TRX1 disulphide in the cytoplasm. ribonucleotide reductase, encoded by RNR1 or RNR4 or RNR3 or RNR2. alternative MetaNetX ID MNXR137338 (PR #220) | model.S(601,749) curated (PR #222)
- GDP + H+ + TRX1 → dGDP + H2O + TRX1 disulphide in the cytoplasm. ribonucleotide reductase, encoded by RNR1 or RNR4 or RNR3 or RNR2. alternative MetaNetX ID MNXR137338 (PR #220) | model.S(607,750) curated (PR #222)
- 2 H+ + H2O + ureidoglycolic acid → 2 ammonium + CO2 + glyoxylate in the cytoplasm. ureidoglycolate hydrolase, encoded by DAL3.
- AMP + H2O → adenosine + phosphate in the cytoplasm. 5'-nucleotidase (AMP), no gene assigned.
- adenosine + ATP → ADP + AMP + H+ in the cytoplasm. adenosine kinase, encoded by ADO1.
- ATP + H+ + H2O → ammonium + ITP in the cytoplasm. ATP deamination, no gene assigned.
- ADP + H+ + H2O → ammonium + IDP in the cytoplasm. ADP deamination, no gene assigned.
- ATP + IDP → ADP + ITP in the cytoplasm. nucleoside diphosphate kinase, encoded by YNK1.
- H2O + polyphosphate ⇌ H+ + 2 phosphate in the cytoplasm. Polyphosphate phosphohydrolase, encoded by PPX1 or PPN1. added after new annotation (PR #142)
- H2O + guanosine 2'-monophosphate → guanosine + phosphate in the cytoplasm. alkaline phosphatase, no gene assigned.
- ATP + guanosine → ADP + GMP + H+ in the cytoplasm. guanosine kinase, no gene assigned.
- H2O + 3'-GMP → guanosine + phosphate in the cytoplasm. Guanosine 3'-phosphate phosphohydrolase, no gene assigned.
- H2O + 3'-AMP → adenosine + phosphate in the cytoplasm. adenosine 3'-phosphate phosphohydrolase, no gene assigned.
- H2O + triphosphate → diphosphate + phosphate in the cytoplasm. Triphosphate phosphohydrolase, encoded by PPX1 or PPN1.
- adenosine 2'-phosphate + H2O → adenosine + phosphate in the cytoplasm. alkaline phosphatase, no gene assigned.
- ureidoglycolic acid → glyoxylate + urea in the cytoplasm. ureidoglycolate hydrolase, encoded by DAL3. New rxns from databases curation (PR #304)

Subsystem: Purine metabolism